v1 (niazchebuet/mazie_CH): Exchange and demand reactions
Organism: Zea mays
78 reactions.

Boundary reactions,  Leaf, leaves the system: 160SQDG; Biomass (iRS1563).

Boundary reactions,  Bundle sheath extracellular, leaves the system: Betaine; Indole Acetate Auxin; Homo-Ser; Amino-Acids-20; 2-Ketoglutarate; Cit; Glutathione; Isochorismate; D-Sorbitol; UDP; Dihydrobiopterin; Sugar; Glycerol-3P; S-Adenosyl-L-Methionine; Adenine; Guanine; Folate; Ammonia; Ca+2; Sugar-Alcohols; Myo-Inositol; Diacylglycerol; Maltose.

Boundary reactions,  Bundle sheath extracellular, both ways: H2O; Hydrogen Sulfide; Cl-; Hn; Na+; Magnesium Cation; Oxygen; Fe+2; Orthophosphate; Diphosphate; Arsenite; Fe+3; Sulfate; K+.

Boundary reactions,  Mesophyll extracellular, leaves the system: Betaine; Indole Acetate Auxin; Homo-Ser; Amino-Acids-20; 2-Ketoglutarate; Cit; Glutathione; Isochorismate; D-Sorbitol; UDP; Dihydrobiopterin; Sugar; Glycerol-3P; S-Adenosyl-L-Methionine; Adenine; Guanine; Folate; Ammonia; Ca+2; Sugar-Alcohols; Myo-Inositol; Diacylglycerol; Maltose.

Boundary reactions,  Mesophyll plastid, leaves the system: Phenethyl Acetate.

Boundary reactions,  Mesophyll extracellular, both ways: H2O; Hydrogen Sulfide; Cl-; Hn; HCO3; Na+; Magnesium Cation; Oxygen; Fe+2; Orthophosphate; Diphosphate; CO2; Arsenite; Fe+3; K+.